Cardiolipin Biosynthesis CL(i-14:0/a-13:0/i-16:0/i-12:0) (SMP0061015, PW061965)

Organism: Homo sapiens
Category: Disease

Description:
Cardiolipin (CL) is an important component of the inner mitochondrial membrane where it constitutes about 20% of the total lipid composition. It is essential for the optimal function of numerous enzymes that are involved in mitochondrial energy metabolism. (Wikipedia) Cardiolipin biosynthesis occurs mainly in the mitochondria, but there also exists an alternative synthesis route for CDP-diacylglycerol that takes place in the endoplasmic reticulum. This second route may supplement this pathway. All membrane-localized enzymes are coloured dark green in the image. First, dihydroxyacetone phosphate (or glycerone phosphate) from glycolysis is used by the cytosolic enzyme glycerol-3-phosphate dehydrogenase [NAD(+)] to synthesize sn-glycerol 3-phosphate. Second, the mitochondrial outer membrane enzyme glycerol-3-phosphate acyltransferase esterifies an acyl-group to the sn-1 position of sn-glycerol 3-phosphate to form 1-acyl-sn-glycerol 3-phosphate (lysophosphatidic acid or LPA). Third, the enzyme 1-acyl-sn-glycerol-3-phosphate acyltransferase converts LPA into phosphatidic acid (PA or 1,2-diacyl-sn-glycerol 3-phosphate) by esterifying an acyl-group to the sn-2 position of the glycerol backbone. PA is then transferred to the inner mitochondrial membrane to continue cardiolipin synthesis. Fourth, magnesium-dependent phosphatidate cytidylyltransferase catalyzes the conversion of PA into CDP-diacylglycerol. Fifth, CDP-diacylglycerol--glycerol-3-phosphate 3-phosphatidyltransferase synthesizes phosphatidylglycerophosphate (PGP). Sixth, phosphatidylglycerophosphatase and protein-tyrosine phosphatase dephosphorylates PGP to form phosphatidylglycerol (PG). Last, cardiolipin synthase catalyzes the synthesis of cardiolipin by transferring a phosphatidyl group from a second CDP-diacylglycerol to PG. It requires a divalent metal cation cofactor. Newly synthesized cardiolipins undergo remodeling, a process carried out by the enzyme tafazzin. A mutated tafazzin gene disrupts this post-synthetic remodeling and causes Barth syndrome (BTHS), an X-linked human disease (PMID: 16973164). BTHS patients seem to lack acyl specificity and consequently, many potential cardiolipin species can exist (PMID: 16226238).

Reactions:
1. NADH + Dihydroxyacetone phosphate + Hydrogen Ion => NAD + Glycerol 3-phosphate; catalyst: Glycerol-3-phosphate dehydrogenase [NAD(+)], cytoplasmic (GPD1)
2. Isotetradecanoyl-CoA + Glycerol 3-phosphate => Coenzyme A + LPA(i-14:0/0:0); catalyst: Glycerol-3-phosphate acyltransferase 1, mitochondrial (GPAM)
3. LPA(i-14:0/0:0) + Anteisotridecanoyl-CoA => Coenzyme A + PA(i-14:0/a-13:0); catalyst: 1-acyl-sn-glycerol-3-phosphate acyltransferase epsilon (AGPAT5)
4. Cytidine triphosphate + PA(i-14:0/a-13:0) => CDP-DG(i-14:0/a-13:0) + Pyrophosphate; catalyst: Phosphatidate cytidylyltransferase 2 (CDS2); EC 2.7.7.41
5. CDP-DG(i-14:0/a-13:0) + Glycerol 3-phosphate => Cytidine monophosphate + PGP(i-14:0/a-13:0); catalyst: CDP-diacylglycerol--glycerol-3-phosphate 3-phosphatidyltransferase, mitochondrial (PGS1); EC 2.7.8.5
6. Water + PGP(i-14:0/a-13:0) => PG(i-14:0/a-13:0) + Phosphate; catalyst: Phosphatidylglycerophosphatase and protein-tyrosine phosphatase 1 (PTPMT1)
7. CDP-DG(i-16:0/i-12:0) + PG(i-14:0/a-13:0) => Cytidine monophosphate + CL(i-14:0/a-13:0/i-16:0/i-12:0); catalyst: Cardiolipin synthase (CRLS1)

Linked pathways:
Glycolysis via Dihydroxyacetone phosphate

Proteins:
Phosphatidate cytidylyltransferase 2 (CDS2, O95674); Cardiolipin synthase (CRLS1, Q9UJA2); CDP-diacylglycerol--glycerol-3-phosphate 3-phosphatidyltransferase, mitochondrial (PGS1, Q32NB8); Glycerol-3-phosphate acyltransferase 1, mitochondrial (GPAM, Q9HCL2); Glycerol-3-phosphate dehydrogenase [NAD(+)], cytoplasmic (GPD1, P21695); Phosphatidylglycerophosphatase and protein-tyrosine phosphatase 1 (PTPMT1, Q8WUK0); 1-acyl-sn-glycerol-3-phosphate acyltransferase epsilon (AGPAT5, Q9NUQ2)

Metabolites:
Anteisotridecanoyl-CoA; CDP-DG(i-14:0/a-13:0); CDP-DG(i-16:0/i-12:0); CL(i-14:0/a-13:0/i-16:0/i-12:0); Coenzyme A; Cytidine monophosphate; Cytidine triphosphate; Dihydroxyacetone phosphate; Glycerol 3-phosphate; Hydrogen Ion; Isotetradecanoyl-CoA; LPA(i-14:0/0:0); NAD; NADH; PA(i-14:0/a-13:0); PG(i-14:0/a-13:0); PGP(i-14:0/a-13:0); Phosphate; Pyrophosphate; Water

References:
PMID 16678169, PMID 21173190, PMID 22409430, PMID 18238778, PMID 16460752, PMID 24549054, PMID 7772607, PMID 14702039, PMID 17974005